SRR9222136.asm1 (Gibbons-Lab/2021_microbiome_course_data): Pentose phosphate pathway
Organism: an organism or community that the file does not name
15 reactions and 17 genes.
The model file names no subsystems; reactions are grouped by the subsystem or pathway that their identifiers have in BiGG, VMH, KEGG or MetaCyc, so a group may be only a fragment of its pathway.

reaction | equation | compartment | EC | gene rule | PMID
G6PDH2r: Glucose 6-phosphate dehydrogenase | D-Glucose 6-phosphate + NADP+ ⇌ 6-phospho-D-glucono-1,5-lactone + H+ + NADPH | cytosol | 1.1.1.363, 1.1.1.49 | k141_70_40 | -
PGL: 6-phosphogluconolactonase | 6-phospho-D-glucono-1,5-lactone + H2O → 6-Phospho-D-gluconate + H+ | cytosol | 3.1.1.31 | k141_70_39 or k141_70_40 or k141_73_54 | -
EDD: 6-phosphogluconate dehydratase | 6-Phospho-D-gluconate → 2-Dehydro-3-deoxy-D-gluconate 6-phosphate + H2O | cytosol | 4.2.1.12 | k141_60_85 | -
EDA: 2-dehydro-3-deoxy-phosphogluconate aldolase | 2-Dehydro-3-deoxy-D-gluconate 6-phosphate → Glyceraldehyde 3-phosphate + Pyruvate | cytosol | 4.1.2.14, 4.1.2.55 | k141_22_18 | -
TALA: Transaldolase | Glyceraldehyde 3-phosphate + Sedoheptulose 7-phosphate ⇌ D-Erythrose 4-phosphate + D-Fructose 6-phosphate | cytosol | 2.2.1.2 | k141_78_50 | -
FBA3: Sedoheptulose 1,7-bisphosphate D-glyceraldehyde-3-phosphate-lyase | Sedoheptulose 1,7-bisphosphate ⇌ Dihydroxyacetone phosphate + D-Erythrose 4-phosphate | cytosol | 4.1.2.13 | k141_71_102 | -
TKT2: Transketolase | D-Erythrose 4-phosphate + D-Xylulose 5-phosphate ⇌ D-Fructose 6-phosphate + Glyceraldehyde 3-phosphate | cytosol | 2.2.1.1 | k141_40_49 | -
TKT1: Transketolase | Alpha-D-Ribose 5-phosphate + D-Xylulose 5-phosphate ⇌ Glyceraldehyde 3-phosphate + Sedoheptulose 7-phosphate | cytosol | 2.2.1.1 | k141_40_49 | -
PFK_3: Phosphofructokinase (s7p) | ATP + Sedoheptulose 7-phosphate → ADP + H+ + Sedoheptulose 1,7-bisphosphate | cytosol | 2.7.1.11 | k141_31_91 or k141_44_252 | -
SBP: Sedoheptulose-bisphosphatase | H2O + Sedoheptulose 1,7-bisphosphate → Phosphate + Sedoheptulose 7-phosphate | cytosol | 3.1.3.11, 3.1.3.37 | k141_44_313 | -
GND: Phosphogluconate dehydrogenase | 6-Phospho-D-gluconate + NADP+ → CO2 + NADPH + D-Ribulose 5-phosphate | cytosol | 1.1.1.351, 1.1.1.44 | k141_70_41 | -
RPE: Ribulose 5-phosphate 3-epimerase | D-Ribulose 5-phosphate ⇌ D-Xylulose 5-phosphate | cytosol | 5.1.3.1 | k141_19_177 or k141_40_78 | -
RPI: Ribose-5-phosphate isomerase | Alpha-D-Ribose 5-phosphate ⇌ D-Ribulose 5-phosphate | cytosol | 5.3.1.6 | k141_40_50 or k141_60_128 | -
G6PI: Glucose 6 phosphate isomerase | D-Glucose 6-phosphate ⇌ Beta D glucose 6 phosphate | cytosol | 5.1.3.15, 5.3.1.9 | k141_19_11 | -
G6PBDH: Beta-D-Glucose-6-phosphate NADP+ 1-oxoreductase | Beta D glucose 6 phosphate + NADP+ → 6-phospho-D-glucono-1,5-lactone + H+ + NADPH | cytosol | 1.1.1.363, 1.1.1.49 | k141_70_40 | -

Genes: k141_22_18, k141_60_85, k141_71_102, k141_70_40, k141_19_11, k141_70_41, k141_31_91, k141_44_252, k141_70_39, k141_73_54, k141_19_177, k141_40_78, k141_40_50, k141_60_128, k141_44_313, k141_78_50, k141_40_49